Chlorocyclohexane and chlorobenzene degradation in an organism or community that the file does not name
Subsystem of 1496.17315.PATRIC.KEGGprot.bhi (csbl/cdifficile_diet_interactions), a genome-scale metabolic model of an organism or community that the file does not name. It holds 7 reactions and 4 genes.
The model file names no subsystems; reactions are grouped by the subsystem or pathway that their identifiers have in BiGG, VMH, KEGG or MetaCyc, so a group may be only a fragment of its pathway.
Gene identifiers with a prefix, such as pdx:Psed_0821, appear to be sequence matches in KEGG and can belong to other species.

1. rxn03691, EC 5.5.1.1
   3-Chloro-cis,cis-muconate + H+ <=> Protoanemonin + CO2 + Cl-  (cytosol)
   Genes: pdx:Psed_0821

2. Chloroacetic acid halidohydrolase, EC 3.8.1.2, 3.8.1.3
   H2O + Chloroacetic acid <=> H+ + Cl- + Glycolate  (cytosol)
   Genes: cdf:CD630_17350

3. Protoanemonin lactonohydrolase, EC 3.1.1.45
   H2O + Protoanemonin <=> cis-Acetylacrylate + H+  (cytosol)
   Genes: pla:Plav_2252 or mgy:MGMSRv2__3679

4. 4-carboxymethylenebut-2-en-4-olide lactonohydrolase, EC 3.1.1.45
   trans-4-Carboxymethylenebut-2-en-4-olide + H2O <=> Maleylacetate + H+  (cytosol)
   Genes: pla:Plav_2252 or mgy:MGMSRv2__3679

5. 4-Carboxymethylenebut-2-en-4-olide lactonohydrolase, EC 3.1.1.45
   4-Carboxymethylenebut-2-en-4-olide + H2O <=> H+ + Maleylacetate  (cytosol)
   Genes: pla:Plav_2252 or mgy:MGMSRv2__3679

6. 4-carboxymethylenebut-2-en-4-olide lactonohydrolase, EC 3.1.1.45
   2,5-Dichloro-carboxymethylenebut-2-en-4-olide + H2O => 2,5-Dichloro-4-oxohex-2-enedioate + H+  (cytosol)
   Genes: pla:Plav_2252 or mgy:MGMSRv2__3679

7. 2,3,5-trichlorodienelactone lactonohydrolase, EC 3.1.1.45
   2,3,5-Trichlorodienelactone + H2O => 2,3,5-Trichloromaleylacetate + H+  (cytosol)
   Genes: pla:Plav_2252 or mgy:MGMSRv2__3679

Genes: pdx:Psed_0821, pla:Plav_2252, mgy:MGMSRv2__3679, cdf:CD630_17350